Organism: Homo sapiens
Category: Metabolic

## Description
A triglyceride (TG, triacylglycerol, TAG, or triacylglyceride) is an ester derived from glycerol and three fatty acids. Triglycerides are the main constituents of body fat in humans and other animals, as well as vegetable fat. They are also present in the blood to enable the bidirectional transference of adipose fat and blood glucose from the liver, and are a major component of human skin oils. (Wikipedia) De novo biosynthesis of triglycerides is also known as the phosphatidic acid pathway, and it is mainly associated with the liver and adipose tissue. All membrane-localized enzymes are coloured dark green in the image. First, dihydroxyacetone phosphate (or glycerone phosphate) from glycolysis is used by the cytosolic enzyme glycerol-3-phosphate dehydrogenase [NAD(+)] to synthesize sn-glycerol 3-phosphate. Second, the mitochondrial outer membrane enzyme glycerol-3-phosphate acyltransferase esterifies an acyl-group to the sn-1 position of sn-glycerol 3-phosphate to form 1-acyl-sn-glycerol 3-phosphate (lysophosphatidic acid or LPA). The next three steps are localized to the endoplasmic reticulum membrane. The enzyme 1-acyl-sn-glycerol-3-phosphate acyltransferase converts LPA into phosphatidic acid (1,2-diacyl-sn-glycerol 3-phosphate) by esterifying an acyl-group to the sn-2 position of the glycerol backbone. Next, magnesium-dependent phosphatidate phosphatase catalyzes the conversion of phosphatidic acid into diacylglycerol. Last, the enzyme diacylglycerol O-acyltransferase synthesizes triacylglycerol from diacylglycerol and a fatty acyl-CoA.

## Steps
1. NADH + Dihydroxyacetone phosphate + Hydrogen Ion => NAD + Glycerol 3-phosphate; catalyst: Glycerol-3-phosphate dehydrogenase [NAD(+)], cytoplasmic (GPD1)
2. Nervonoyl-CoA + Glycerol 3-phosphate => Coenzyme A + LPA(24:1(15Z)/0:0); catalyst: Glycerol-3-phosphate acyltransferase 1, mitochondrial (GPAM)
3. Pentadecanoyl-CoA + LPA(24:1(15Z)/0:0) => Coenzyme A + PA(24:1(15Z)/15:0); catalyst: 1-acyl-sn-glycerol-3-phosphate acyltransferase alpha (AGPAT1)
4. Water + PA(24:1(15Z)/15:0) => DG(24:1(15Z)/15:0/0:0) + Phosphate; catalyst: Phosphatidate phosphatase LPIN1 (LPIN1)
5. Linoleoyl-CoA + DG(24:1(15Z)/15:0/0:0) => Coenzyme A + TG(24:1(15Z)/15:0/18:2(9Z,12Z)); catalyst: Diacylglycerol O-acyltransferase 1 (DGAT1)

## Linked pathways
Glycolysis via Dihydroxyacetone phosphate

## Proteins
Glycerol-3-phosphate acyltransferase 1, mitochondrial (GPAM, Q9HCL2); Glycerol-3-phosphate dehydrogenase [NAD(+)], cytoplasmic (GPD1, P21695); 1-acyl-sn-glycerol-3-phosphate acyltransferase alpha (AGPAT1, Q99943); Diacylglycerol O-acyltransferase 1 (DGAT1, O75907); Phosphatidate phosphatase LPIN1 (LPIN1, Q14693)

## Metabolites
Coenzyme A; DG(24:1(15Z)/15:0/0:0); Dihydroxyacetone phosphate; Glycerol 3-phosphate; Hydrogen Ion; LPA(24:1(15Z)/0:0); Linoleoyl-CoA; NAD; NADH; Nervonoyl-CoA; PA(24:1(15Z)/15:0); Pentadecanoyl-CoA; Phosphate; TG(24:1(15Z)/15:0/18:2(9Z,12Z)); Water

## References
PMID 18238778, PMID 21873652, PMID 16214399, PMID 8944226, PMID 24549054, PMID 7772607, PMID 14702039, PMID 17974005

Pathway: De Novo Triacylglycerol Biosynthesis TG(24:1(15Z)/15:0/18:2(9Z,12Z)) (SMP0023791, PW024666)